Phenylalanine, tyrosine and tryptophan biosynthesis in an organism or community that the file does not name
Subsystem of iCTH665 (maranasgroup/iCTH669), a genome-scale metabolic model of an organism or community that the file does not name. It holds 10 reactions and 12 genes.
The model file names no subsystems; reactions are grouped by the subsystem or pathway that their identifiers have in BiGG, VMH, KEGG or MetaCyc, so a group may be only a fragment of its pathway.

- 5 O 1 Carboxyvinyl 3 phosphoshikimate c => Chorismate_c + Phosphate_c in the cytosol. Chorismate synthase (EC 4.2.3.5), encoded by GenBank_chorismate_synthase_Clo1313_1491.
- Indoleglycerol phosphate c + L Serine c => Glyceraldehyde3 phosphate c + H2O_c + L Tryptophan c in the cytosol. L-serine hydrolyase (EC 4.2.1.20), encoded by GenBank_tryptophan_synthase,_beta_subunit_Clo1313_0836 or GenBank_tryptophan_synthase,_alpha_subunit_Clo1313_0837 or GenBank_pyridoxal__phosphate_dependent_TrpB__like_enzyme_Clo1313_1046.
- D Erythrose4 phosphate c + H2O_c + Phosphoenolpyruvate_c => DAHP_c + Phosphate_c in the cytosol. 3-deoxy-7-phosphoheptulonate synthase (EC 2.5.1.54), encoded by GenBank_phospho__2__dehydro__3__deoxyheptonate_aldolase_Clo1313_1340 or GenBank_phospho__2__dehydro__3__deoxyheptonate_aldolase_Clo1313_2468.
- 5 Dehydroquinate c <=> 3 Dehydroshikimate c + H2O_c in the cytosol. 3-deydroquinate dehydratase (EC 4.2.1.10), encoded by GenBank_3__dehydroquinate_dehydratase,_type_II_Clo1313_1371.
- 3 Dehydroshikimate c + H plus c + NADPH_c => NADP_c + Shikimate_c in the cytosol. Shikimate dehydrogenase (EC 1.1.1.25, 1.1.1.282), encoded by GenBank_shikimate_5__dehydrogenase_Clo1313_1366.
- ATP_c + Shikimate_c => ADP_c + H plus c + 3 phosphoshikimate c in the cytosol. Shikimate kinase (EC 2.7.1.71), encoded by GenBank_shikimate_kinase_Clo1313_0068 or GenBank_Shikimate_kinase_Clo1313_1492.
- Pretyrosine_c + H plus c => CO2_c + H2O_c + L Phenylalanine c in the cytosol. L-Arogenate hydro-lyase (EC 4.2.1.51, 4.2.1.91), encoded by GenBank_Prephenate_dehydratase_Clo1313_2933.
- 5 Dehydroquinate c + H plus c + NADPH_c => NADP_c + Quinate_c in the cytosol. L-quinate:NADP+ 3-oxidoreductase (EC 1.1.1.282), encoded by GenBank_shikimate_5__dehydrogenase_Clo1313_1366.
- 3 Dehydroshikimate c + H plus c + NADH_c => NAD_c + Shikimate_c in the cytosol. shikimate:NAD+ 3-oxidoreductase (EC 1.1.1.282), encoded by GenBank_shikimate_5__dehydrogenase_Clo1313_1366.
- N 5 phosphoribosyl anthranilate c <=> 1 2 carboxyphenylamino 1 deoxyribulose 5 phosphate c in the cytosol. Phosphoribosylanthranilate isomerase (EC 5.3.1.24), encoded by GenBank_Phosphoribosylanthranilate_isomerase_Clo1313_1348.